Biosynthesis of cofactors - Baekduia alba (part 1 of 2)
KEGG pathway bala01240
Organism: Baekduia alba (Prokaryotes > Bacteria > Actinomycetota > Baekduia)
Derived from the reference map by orthology, which does not show that the pathway is active here.
Class: Pathway map

[NAD biosynthesis, aspartate => quinolinate => NAD (module M00115, complete in this genome)]
Step 1: L-Aspartate => Iminoaspartate. L-Aspartate + Oxygen <=> Iminoaspartate + Hydrogen peroxide (R00481, EC 1.4.3.16). Catalysed by L-aspartate oxidase: nadB (DSM104299_04345). Alternatively: L-Aspartate + NAD+ <=> Iminoaspartate + NADH + H+ (R07410, EC 1.4.1.21). Catalysed by aspartate dehydrogenase: nadX (DSM104299_00965). Alternatively: L-Aspartate + NADP+ <=> Iminoaspartate + NADPH + H+ (R07407, EC 1.4.1.21). Catalysed by aspartate dehydrogenase: nadX.
Step 2: Iminoaspartate => Quinolinate. Quinolinate + 2 H2O + Orthophosphate <=> Iminoaspartate + Glycerone phosphate (R04292, EC 2.5.1.72). Catalysed by quinolinate synthase: nadA (DSM104299_01483).
Step 3: Quinolinate => Nicotinate D-ribonucleotide. Nicotinate D-ribonucleotide + Diphosphate + CO2 <=> Quinolinate + 5-Phospho-alpha-D-ribose 1-diphosphate (R03348, EC 2.4.2.19). Catalysed by nicotinate-nucleotide pyrophosphorylase (carboxylating): nadC (DSM104299_01482).
Step 4: Nicotinate D-ribonucleotide => Deamino-NAD+. ATP + Nicotinate D-ribonucleotide <=> Diphosphate + Deamino-NAD+ (R03005, EC 2.7.7.18). Catalysed by nicotinate-nucleotide adenylyltransferase: nadD (DSM104299_03728).
Step 5: Deamino-NAD+ => NAD+. ATP + Deamino-NAD+ + L-Glutamine + H2O <=> AMP + Diphosphate + NAD+ + L-Glutamate (R00257, EC 6.3.5.1). Catalysed by NAD+ synthase (glutamine-hydrolysing): nadE (DSM104299_02197).

[Pyrimidine ribonucleotide biosynthesis, UMP => UDP/UTP,CDP/CTP (module M00052, complete in this genome)]
Step 1: UMP <=> UDP. ATP + UMP <=> ADP + UDP (R00158, EC 2.7.4.22). Catalysed by uridylate kinase: pyrH (DSM104299_02668).
Step 2: UDP <=> UTP. ATP + UDP <=> ADP + UTP (R00156, EC 2.7.4.6). Catalysed by nucleoside-diphosphate kinase: ndk (DSM104299_03748).
Step 3: UTP => CTP. ATP + UTP + Ammonia <=> ADP + Orthophosphate + CTP (R00571, EC 6.3.4.2). Catalysed by CTP synthase: pyrG_2 (DSM104299_03079). Alternatively: ATP + UTP + L-Glutamine + H2O <=> ADP + Orthophosphate + CTP + L-Glutamate (R00573, EC 6.3.4.2). Catalysed by CTP synthase: pyrG_2.
Step 4: CTP <=> CDP. ATP + CDP <=> ADP + CTP (R00570, EC 2.7.4.6). Catalysed by nucleoside-diphosphate kinase: ndk.

[Pantothenate biosynthesis, valine/L-aspartate => pantothenate (module M00119, complete in this genome)]
Step 1: L-Valine <=> 3-Methyl-2-oxobutanoic acid. L-Valine + 2-Oxoglutarate <=> 3-Methyl-2-oxobutanoic acid + L-Glutamate (R01214, EC 2.6.1.42). Catalysed by branched-chain amino acid aminotransferase: ilvE (DSM104299_02626), dat (DSM104299_05814).
Step 2: 3-Methyl-2-oxobutanoic acid => 2-Dehydropantoate. 5,10-Methylenetetrahydrofolate + 3-Methyl-2-oxobutanoic acid + H2O <=> Tetrahydrofolate + 2-Dehydropantoate (R01226, EC 2.1.2.11). Catalysed by 3-methyl-2-oxobutanoate hydroxymethyltransferase: panB (DSM104299_03467).
Step 3: 2-Dehydropantoate => (R)-Pantoate. (R)-Pantoate + NADP+ <=> 2-Dehydropantoate + NADPH + H+ (R02472, EC 1.1.1.169). Catalysed by 2-dehydropantoate 2-reductase: DSM104299_00633.
Step 4: New starting compound: L-Aspartate => beta-Alanine. L-Aspartate <=> beta-Alanine + CO2 (R00489, EC 4.1.1.11). Catalysed by aspartate 1-decarboxylase: panD (DSM104299_03466).
Step 5: (R)-Pantoate + beta-Alanine => Pantothenate. ATP + (R)-Pantoate + beta-Alanine <=> AMP + Diphosphate + Pantothenate (R02473, EC 6.3.2.1). Catalysed by pantoate--beta-alanine ligase: panC (DSM104299_03465).

[Coenzyme A biosynthesis, pantothenate => CoA (module M00120, complete in this genome)]
Step 1: Pantothenate => D-4'-Phosphopantothenate. ATP + Pantothenate <=> ADP + D-4'-Phosphopantothenate (R03018, EC 2.7.1.33). Catalysed by type III pantothenate kinase: coaX (DSM104299_04605).
Step 2: D-4'-Phosphopantothenate => (R)-4'-Phosphopantothenoyl-L-cysteine. CTP + D-4'-Phosphopantothenate + L-Cysteine <=> CMP + Diphosphate + (R)-4'-Phosphopantothenoyl-L-cysteine (R04231, EC 6.3.2.5). Catalysed by phosphopantothenoylcysteine decarboxylase / phosphopantothenate---cysteine ligase: coaBC (DSM104299_02970).
Step 3: (R)-4'-Phosphopantothenoyl-L-cysteine => Pantetheine 4'-phosphate. (R)-4'-Phosphopantothenoyl-L-cysteine <=> Pantetheine 4'-phosphate + CO2 (R03269, EC 4.1.1.36). Catalysed by phosphopantothenoylcysteine decarboxylase / phosphopantothenate---cysteine ligase: coaBC.
Step 4: Pantetheine 4'-phosphate => Dephospho-CoA. ATP + Pantetheine 4'-phosphate <=> Diphosphate + Dephospho-CoA (R03035, EC 2.7.7.3). Catalysed by pantetheine-phosphate adenylyltransferase: coaD (DSM104299_02437).
Step 5: Dephospho-CoA => CoA. ATP + Dephospho-CoA <=> ADP + CoA (R00130, EC 2.7.1.24). Catalysed by dephospho-CoA kinase: coaE (DSM104299_03516).

[Biotin biosynthesis, pimeloyl-ACP/CoA => biotin (module M00123, complete in this genome)]
Step 1: Pimeloyl-[acyl-carrier protein] => 8-Amino-7-oxononanoate. Pimeloyl-[acyl-carrier protein] + L-Alanine <=> 8-Amino-7-oxononanoate + Acyl-carrier protein + CO2 (R10124, EC 2.3.1.47). Catalysed by 8-amino-7-oxononanoate synthase: bioF_1 (DSM104299_04666), DSM104299_04970.
Step 2: New starting compound: Pimeloyl-CoA => 8-Amino-7-oxononanoate. Pimeloyl-CoA + L-Alanine <=> 8-Amino-7-oxononanoate + CoA + CO2 (R03210, EC 2.3.1.47). Catalysed by 8-amino-7-oxononanoate synthase: bioF_1, DSM104299_04970.
Step 3: 8-Amino-7-oxononanoate => 7,8-Diaminononanoate. S-Adenosyl-L-methionine + 8-Amino-7-oxononanoate <=> S-Adenosyl-4-methylthio-2-oxobutanoate + 7,8-Diaminononanoate (R03231, EC 2.6.1.62). Catalysed by adenosylmethionine---8-amino-7-oxononanoate aminotransferase: bioK (DSM104299_04790).
Step 4: 7,8-Diaminononanoate => Dethiobiotin. ATP + 7,8-Diaminononanoate + CO2 <=> ADP + Orthophosphate + Dethiobiotin (R03182, EC 6.3.3.3). Catalysed by dethiobiotin synthetase: bioD (DSM104299_04784).
Step 5: Dethiobiotin => Biotin. Dethiobiotin + Sulfur donor + 2 S-Adenosyl-L-methionine + 2 e- + 2 H+ <=> Biotin + 2 L-Methionine + 2 5'-Deoxyadenosine (R01078, EC 2.8.1.6). Catalysed by biotin synthase: bioB (DSM104299_04782).

[Adenine ribonucleotide biosynthesis, IMP => ADP,ATP (module M00049, complete in this genome)]
Step 1: IMP => N6-(1,2-Dicarboxyethyl)-AMP. GTP + IMP + L-Aspartate <=> GDP + Orthophosphate + N6-(1,2-Dicarboxyethyl)-AMP (R01135, EC 6.3.4.4). Catalysed by adenylosuccinate synthase: purA (DSM104299_05809).
Step 2: N6-(1,2-Dicarboxyethyl)-AMP => AMP. N6-(1,2-Dicarboxyethyl)-AMP <=> Fumarate + AMP (R01083, EC 4.3.2.2). Catalysed by adenylosuccinate lyase: purB (DSM104299_00371).
Step 3: AMP => ADP. ATP + AMP <=> 2 ADP (R00127, EC 2.7.4.3). Catalysed by adenylate kinase: adk (DSM104299_04852).
Step 4: ADP => ATP. ATP + NDP <=> ADP + Nucleoside triphosphate (R00331, EC 2.7.4.6). Catalysed by nucleoside-diphosphate kinase: ndk.

[Lipoic acid biosynthesis, plants and bacteria, octanoyl-ACP => dihydrolipoyl-E2/H (module M00881, complete in this genome)]
Step 1: Octanoyl-[acp] => [Lipoyl-carrier protein E2]-N6-octanoyl-L-lysine. Octanoyl-[acp] + Lipoyl-carrier protein E2 <=> [Lipoyl-carrier protein E2]-N6-octanoyl-L-lysine + Acyl-carrier protein (R12427, EC 2.3.1.181). Catalysed by lipoyl(octanoyl) transferase: lipB (DSM104299_00292).
Step 2: [Lipoyl-carrier protein E2]-N6-octanoyl-L-lysine => Enzyme N6-(dihydrolipoyl)lysine. [Lipoyl-carrier protein E2]-N6-octanoyl-L-lysine + [Fe-S] cluster scaffold protein carrying a [4Fe-4S]2+ cluster + 2 S-Adenosyl-L-methionine + 2 Reduced [2Fe-2S] ferredoxin + 8 H+ <=> Enzyme N6-(dihydrolipoyl)lysine + [Fe-S] cluster scaffold protein + 2 Hydrogen sulfide + 4 Fe2+ + 2 L-Methionine + 2 5'-Deoxyadenosine + 2 Oxidized [2Fe-2S] ferredoxin (R12423, EC 2.8.1.8). Catalysed by lipoyl synthase: lipA (DSM104299_00290).
Step 3: From the substrate of step 1: Octanoyl-[acp] => [Glycine cleavage system H]-N6-octanoyl-L-lysine. Octanoyl-[acp] + Glycine cleavage system H <=> [Glycine cleavage system H]-N6-octanoyl-L-lysine + Acyl-carrier protein (R12428, EC 2.3.1.181). Catalysed by lipoyl(octanoyl) transferase: lipB.
Step 4: [Glycine cleavage system H]-N6-octanoyl-L-lysine => Dihydrolipoylprotein. [Glycine cleavage system H]-N6-octanoyl-L-lysine + [Fe-S] cluster scaffold protein carrying a [4Fe-4S]2+ cluster + 2 S-Adenosyl-L-methionine + 2 Reduced [2Fe-2S] ferredoxin + 8 H+ <=> Dihydrolipoylprotein + [Fe-S] cluster scaffold protein + 2 Hydrogen sulfide + 4 Fe2+ + 2 L-Methionine + 2 5'-Deoxyadenosine + 2 Oxidized [2Fe-2S] ferredoxin (R12424, EC 2.8.1.8). Catalysed by lipoyl synthase: lipA.

[Cobalamin biosynthesis, anaerobic, uroporphyrinogen III => sirohydrochlorin => cobyrinate a,c-diamide (module M00924, partly present)]
Step 1: Uroporphyrinogen III => Precorrin 2. 2 S-Adenosyl-L-methionine + Uroporphyrinogen III <=> 2 S-Adenosyl-L-homocysteine + Precorrin 2 (R03194, EC 2.1.1.107). Catalysed by uroporphyrin-III C-methyltransferase: nasF (DSM104299_01720); uroporphyrinogen III methyltransferase / synthase: cysG_2 (DSM104299_05758).
Step 2: Precorrin 2 => Sirohydrochlorin. Precorrin 2 + NAD+ <=> Sirohydrochlorin + NADH + H+ (R03947, EC 1.3.1.76). Catalysed by precorrin-2 dehydrogenase: cysG_1 (DSM104299_05748).
Step 3: Sirohydrochlorin => Cobalt-sirohydrochlorin. Reaction R05807. No gene is listed for this step.
Step 4: Cobalt-sirohydrochlorin => Cobalt-factor III. Cobalt-sirohydrochlorin + S-Adenosyl-L-methionine <=> Cobalt-factor III + S-Adenosyl-L-homocysteine (R05808, EC 2.1.1.151). Catalysed by precorrin-2/cobalt-factor-2 C20-methyltransferase: cobI (DSM104299_01716).
Step 5: Cobalt-factor III => Cobalt-precorrin 4. S-Adenosyl-L-methionine + Cobalt-factor III + Reduced acceptor <=> S-Adenosyl-L-homocysteine + Cobalt-precorrin 4 + Acceptor (R11580, EC 2.1.1.272). Catalysed by precorrin-3B C17-methyltransferase / cobalt-factor III methyltransferase: cbiH (DSM104299_01719).
Step 6: Cobalt-precorrin 4 => Cobalt-precorrin 5A. Cobalt-precorrin 4 + S-Adenosyl-L-methionine <=> Cobalt-precorrin 5A + S-Adenosyl-L-homocysteine (R05810, EC 2.1.1.271). Catalysed by precorrin-4/cobalt-precorrin-4 C11-methyltransferase: cbiF (DSM104299_01722).
Step 7: Cobalt-precorrin 5A => Cobalt-precorrin 5B. Reaction R07772. No gene is listed for this step.
Step 8: Cobalt-precorrin 5B => Cobalt-precorrin 6. Cobalt-precorrin 5B + S-Adenosyl-L-methionine <=> Cobalt-precorrin 6 + S-Adenosyl-L-homocysteine (R07773, EC 2.1.1.195). Catalysed by cobalt-precorrin-5B (C1)-methyltransferase: cbiD (DSM104299_01723).
Step 9: Cobalt-precorrin 6 => Cobalt-dihydro-precorrin 6. Reaction R05812. No gene is listed for this step.
Step 10: Cobalt-dihydro-precorrin 6 => Cobalt-precorrin 7. Cobalt-dihydro-precorrin 6 + S-Adenosyl-L-methionine <=> Cobalt-precorrin 7 + S-Adenosyl-L-homocysteine + CO2 (R07774, EC 2.1.1.196). Catalysed by precorrin-6B C5,15-methyltransferase / cobalt-precorrin-6B C5,C15-methyltransferase: cbiET (DSM104299_01724).
Step 11: Cobalt-precorrin 7 => Cobalt-precorrin 8. Cobalt-precorrin 7 + S-Adenosyl-L-methionine <=> Cobalt-precorrin 8 + S-Adenosyl-L-homocysteine (R07775, EC 2.1.1.289). Catalysed by precorrin-6B C5,15-methyltransferase / cobalt-precorrin-6B C5,C15-methyltransferase: cbiET.
Step 12: Cobalt-precorrin 8 <=> Cobyrinate (R05814, EC 5.4.99.60). Catalysed by precorrin-8X/cobalt-precorrin-8 methylmutase: cobH (DSM104299_01727).
Step 13: Cobyrinate => Cob(II)yrinate a,c diamide. Cobyrinate + 2 L-Glutamine + 2 ATP + 2 H2O <=> Cob(II)yrinate a,c diamide + 2 L-Glutamate + 2 ADP + 2 Orthophosphate (R05815, EC 6.3.5.11). Catalysed by cobyrinic acid a,c-diamide synthase: cobB_1 (DSM104299_01715).

[Riboflavin biosynthesis, plants and bacteria, GTP => riboflavin/FMN/FAD (module M00125, partly present)]
Step 1: GTP => 2,5-Diamino-6-(5-phospho-D-ribosylamino)pyrimidin-4(3H)-one. GTP + 4 H2O <=> Formate + 2,5-Diamino-6-(5-phospho-D-ribosylamino)pyrimidin-4(3H)-one + 2 Orthophosphate (R00425, EC 3.5.4.25). Catalysed by 3,4-dihydroxy 2-butanone 4-phosphate synthase / GTP cyclohydrolase II: ribBA_1 (DSM104299_02429), ribBA_2 (DSM104299_03997).
Step 2: 2,5-Diamino-6-(5-phospho-D-ribosylamino)pyrimidin-4(3H)-one => 5-Amino-6-(5'-phosphoribosylamino)uracil. 2,5-Diamino-6-(5-phospho-D-ribosylamino)pyrimidin-4(3H)-one + H2O <=> 5-Amino-6-(5'-phosphoribosylamino)uracil + Ammonia (R03459, EC 3.5.4.26). Catalysed by diaminohydroxyphosphoribosylaminopyrimidine deaminase / 5-amino-6-(5-phosphoribosylamino)uracil reductase: ribD (DSM104299_02427).
Step 3: 5-Amino-6-(5'-phosphoribosylamino)uracil => 5-Amino-6-(5'-phospho-D-ribitylamino)uracil. 5-Amino-6-(5'-phospho-D-ribitylamino)uracil + NADP+ <=> 5-Amino-6-(5'-phosphoribosylamino)uracil + NADPH + H+ (R03458, EC 1.1.1.193). Catalysed by diaminohydroxyphosphoribosylaminopyrimidine deaminase / 5-amino-6-(5-phosphoribosylamino)uracil reductase: ribD.
Step 4: 5-Amino-6-(5'-phospho-D-ribitylamino)uracil => 5-Amino-6-(1-D-ribitylamino)uracil. Reaction R07280. No gene is listed for this step.
Step 5: New starting compound: D-Ribulose 5-phosphate => L-3,4-Dihydroxybutan-2-one 4-phosphate. D-Ribulose 5-phosphate <=> L-3,4-Dihydroxybutan-2-one 4-phosphate + Formate (R07281, EC 4.1.99.12). Catalysed by 3,4-dihydroxy 2-butanone 4-phosphate synthase / GTP cyclohydrolase II: ribBA_1, ribBA_2.
Step 6: 5-Amino-6-(1-D-ribitylamino)uracil + L-3,4-Dihydroxybutan-2-one 4-phosphate => 6,7-Dimethyl-8-(D-ribityl)lumazine. 5-Amino-6-(1-D-ribitylamino)uracil + L-3,4-Dihydroxybutan-2-one 4-phosphate <=> 6,7-Dimethyl-8-(D-ribityl)lumazine + 2 H2O + Orthophosphate (R04457, EC 2.5.1.78). Catalysed by 6,7-dimethyl-8-ribityllumazine synthase: ribH (DSM104299_02430).
Step 7: 6,7-Dimethyl-8-(D-ribityl)lumazine => Riboflavin. 2 6,7-Dimethyl-8-(D-ribityl)lumazine <=> Riboflavin + 5-Amino-6-(1-D-ribitylamino)uracil (R00066, EC 2.5.1.9). Catalysed by riboflavin synthase: ribE (DSM104299_02428).
Step 8: Riboflavin => FMN. ATP + Riboflavin <=> ADP + FMN (R00549, EC 2.7.1.26). Catalysed by riboflavin kinase / FMN adenylyltransferase: ribF (DSM104299_02959).
Step 9: FMN => FAD. ATP + FMN <=> Diphosphate + FAD (R00161, EC 2.7.7.2). Catalysed by riboflavin kinase / FMN adenylyltransferase: ribF.

[Menaquinone biosynthesis, chorismate (+ polyprenyl-PP) => menaquinol (module M00116, partly present)]
Step 1: Chorismate <=> Isochorismate. Reaction R01717. No gene is listed for this step.
Step 2: Isochorismate => 2-Succinyl-5-enolpyruvyl-6-hydroxy-3-cyclohexene-1-carboxylate. Isochorismate + 2-Oxoglutarate <=> 2-Succinyl-5-enolpyruvyl-6-hydroxy-3-cyclohexene-1-carboxylate + CO2 (R08165, EC 2.2.1.9). Catalysed by 2-succinyl-5-enolpyruvyl-6-hydroxy-3-cyclohexene-1-carboxylate synthase: menD (DSM104299_02590).
Step 3: 2-Succinyl-5-enolpyruvyl-6-hydroxy-3-cyclohexene-1-carboxylate => (1R,6R)-6-Hydroxy-2-succinylcyclohexa-2,4-diene-1-carboxylate. 2-Succinyl-5-enolpyruvyl-6-hydroxy-3-cyclohexene-1-carboxylate <=> (1R,6R)-6-Hydroxy-2-succinylcyclohexa-2,4-diene-1-carboxylate + Pyruvate (R08166, EC 4.2.99.20). Catalysed by 2-succinyl-6-hydroxy-2,4-cyclohexadiene-1-carboxylate synthase: menH_1 (DSM104299_02591).
Step 4: (1R,6R)-6-Hydroxy-2-succinylcyclohexa-2,4-diene-1-carboxylate => 2-Succinylbenzoate. 2-Succinylbenzoate + H2O <=> (1R,6R)-6-Hydroxy-2-succinylcyclohexa-2,4-diene-1-carboxylate (R04031, EC 4.2.1.113). Catalysed by o-succinylbenzoate synthase: menC_2 (DSM104299_03887).
Step 5: 2-Succinylbenzoate => 2-Succinylbenzoyl-CoA. ATP + 2-Succinylbenzoate + CoA <=> AMP + Diphosphate + 2-Succinylbenzoyl-CoA (R04030, EC 6.2.1.26). Catalysed by o-succinylbenzoate---CoA ligase: menE_2 (DSM104299_02597).
Step 6: 2-Succinylbenzoyl-CoA => 1,4-Dihydroxy-2-naphthoyl-CoA. 2-Succinylbenzoyl-CoA <=> 1,4-Dihydroxy-2-naphthoyl-CoA + H2O (R07263, EC 4.1.3.36). Catalysed by naphthoate synthase: menB_2 (DSM104299_02596).
Step 7: 1,4-Dihydroxy-2-naphthoyl-CoA => 1,4-Dihydroxy-2-naphthoate. 1,4-Dihydroxy-2-naphthoyl-CoA + H2O <=> 1,4-Dihydroxy-2-naphthoate + CoA (R07262, EC 3.1.2.28). Catalysed by 1,4-dihydroxy-2-naphthoyl-CoA hydrolase: fcbC (DSM104299_02702).
Step 8: 1,4-Dihydroxy-2-naphthoate + all-trans-Polyprenyl diphosphate => Demethylmenaquinol. all-trans-Polyprenyl diphosphate + 1,4-Dihydroxy-2-naphthoate <=> Demethylmenaquinol + Diphosphate + CO2 (R10757, EC 2.5.1.74). Catalysed by 1,4-dihydroxy-2-naphthoate polyprenyltransferase: menA (DSM104299_02595).
Step 9: Demethylmenaquinol => Menaquinol. Demethylmenaquinol + S-Adenosyl-L-methionine <=> Menaquinol + S-Adenosyl-L-homocysteine (R09736, EC 2.1.1.163). Catalysed by demethylmenaquinone methyltransferase / 2-methoxy-6-polyprenyl-1,4-benzoquinol methylase: menG_1 (DSM104299_01821), menG_2 (DSM104299_05832).

[Heme biosynthesis, plants and bacteria, glutamate => heme (module M00121, partly present)]
Step 1: L-Glutamate => L-Glutamyl-tRNA(Glu). tRNA(Glu) + L-Glutamate + ATP <=> L-Glutamyl-tRNA(Glu) + Diphosphate + AMP (R05578, EC 6.1.1.17). Catalysed by glutamyl-tRNA synthetase: gltX (DSM104299_02555), gltX1 (DSM104299_03280).
Step 2: L-Glutamyl-tRNA(Glu) => (S)-4-Amino-5-oxopentanoate. L-Glutamyl-tRNA(Glu) + NADPH + H+ <=> (S)-4-Amino-5-oxopentanoate + tRNA(Glu) + NADP+ (R04109, EC 1.2.1.70). Catalysed by glutamyl-tRNA reductase: hemA (DSM104299_05756).
Step 3: (S)-4-Amino-5-oxopentanoate => 5-Aminolevulinate. 5-Aminolevulinate <=> (S)-4-Amino-5-oxopentanoate (R02272, EC 5.4.3.8). Catalysed by glutamate-1-semialdehyde 2,1-aminomutase: hemL_1 (DSM104299_00550), hemL2 (DSM104299_01869), hemL_2 (DSM104299_05837).
Step 4: 5-Aminolevulinate => Porphobilinogen. 2 5-Aminolevulinate <=> Porphobilinogen + 2 H2O (R00036, EC 4.2.1.24). Catalysed by porphobilinogen synthase: hemB (DSM104299_05839).
Step 5: Porphobilinogen => Hydroxymethylbilane. 4 Porphobilinogen + H2O <=> Hydroxymethylbilane + 4 Ammonia (R00084, EC 2.5.1.61). Catalysed by hydroxymethylbilane synthase: hemC (DSM104299_05757).
Step 6: Hydroxymethylbilane => Uroporphyrinogen III. Hydroxymethylbilane <=> Uroporphyrinogen III + H2O (R03165, EC 4.2.1.75). Catalysed by uroporphyrinogen III methyltransferase / synthase: cysG_2.
Step 7: Uroporphyrinogen III => Coproporphyrinogen III. Reaction R03197. No gene is listed for this step.
Step 8: Coproporphyrinogen III => Protoporphyrinogen IX. Reaction R03220 or R06895. No gene is listed for this step.
Step 9: Protoporphyrinogen IX => Protoporphyrin. Protoporphyrinogen IX + 3 Quinone <=> Protoporphyrin + 3 Hydroquinone (R09489, EC 1.3.5.3). Catalysed by menaquinone-dependent protoporphyrinogen oxidase: hemG (DSM104299_02103). Alternatively: Protoporphyrinogen IX + 3 Acceptor <=> Protoporphyrin + 3 Reduced acceptor (R12605, EC 1.3.99.-). Catalysed by protoporphyrinogen IX oxidase: DSM104299_05383.
Step 10: Protoporphyrin => Heme. Reaction R00310. No gene is listed for this step.

[Cobalamin biosynthesis, aerobic, uroporphyrinogen III => precorrin 2 => cobyrinate a,c-diamide (module M00925, partly present)]
Step 1: Uroporphyrinogen III => Precorrin 2. Reaction R03194 (nasF, cysG_2), as in step 1 of module M00924.
Step 2: Precorrin 2 => Precorrin 3A. S-Adenosyl-L-methionine + Precorrin 2 <=> S-Adenosyl-L-homocysteine + Precorrin 3A + H+ (R03948, EC 2.1.1.130). Catalysed by precorrin-2/cobalt-factor-2 C20-methyltransferase: cobI.
Step 3: Precorrin 3A => Precorrin 3B. Reaction R05217. No gene is listed for this step.
Step 4: Precorrin 3B => Precorrin 4. S-Adenosyl-L-methionine + Precorrin 3B <=> S-Adenosyl-L-homocysteine + Precorrin 4 (R05180, EC 2.1.1.131). Catalysed by precorrin-3B C17-methyltransferase / cobalt-factor III methyltransferase: cbiH.
Step 5: Precorrin 4 => Precorrin 5. S-Adenosyl-L-methionine + Precorrin 4 <=> S-Adenosyl-L-homocysteine + Precorrin 5 (R05181, EC 2.1.1.133). Catalysed by precorrin-4/cobalt-precorrin-4 C11-methyltransferase: cbiF.
Step 6: Precorrin 5 => Precorrin 6X. Reaction R05219. No gene is listed for this step.
Step 7: Precorrin 6X => Precorrin 6Y. Reaction R05150. No gene is listed for this step.
Step 8: Precorrin 6Y => Precorrin 8X. 2 S-Adenosyl-L-methionine + Precorrin 6Y <=> 2 S-Adenosyl-L-homocysteine + Precorrin 8X + CO2 (R05149, EC 2.1.1.132). Catalysed by precorrin-6B C5,15-methyltransferase / cobalt-precorrin-6B C5,C15-methyltransferase: cbiET.
Step 9: Precorrin 8X <=> Hydrogenobyrinate (R05177, EC 5.4.99.61). Catalysed by precorrin-8X/cobalt-precorrin-8 methylmutase: cobH.
Step 10: Hydrogenobyrinate => Hydrogenobyrinate a,c diamide. Hydrogenobyrinate + 2 L-Glutamine + 2 ATP + 2 H2O <=> Hydrogenobyrinate a,c diamide + 2 Orthophosphate + 2 L-Glutamate + 2 ADP (R05224, EC 6.3.5.9). Catalysed by cobyrinic acid a,c-diamide synthase: cobB_1.
Step 11: Hydrogenobyrinate a,c diamide => Cob(II)yrinate a,c diamide. Hydrogenobyrinate a,c diamide + Cobalt ion + ATP + H2O <=> Cob(II)yrinate a,c diamide + Orthophosphate + ADP + H+ (R05227, EC 6.6.1.2). Catalysed by cobaltochelatase CobN: cobN (DSM104299_01710).

[Tetrahydrofolate biosynthesis, GTP => THF (module M00126, partly present)]
Step 1: GTP => Formamidopyrimidine nucleoside triphosphate. Reaction R00428. No gene is listed for this step.
Step 2: Formamidopyrimidine nucleoside triphosphate => 2,5-Diaminopyrimidine nucleoside triphosphate. Reaction R05046. No gene is listed for this step.
Step 3: 2,5-Diaminopyrimidine nucleoside triphosphate => 2,5-Diamino-6-(5'-triphosphoryl-3',4'-trihydroxy-2'-oxopentyl)-amino-4-oxopyrimidine. Reaction R05048. No gene is listed for this step.
Step 4: 2,5-Diamino-6-(5'-triphosphoryl-3',4'-trihydroxy-2'-oxopentyl)-amino-4-oxopyrimidine => 7,8-Dihydroneopterin 3'-triphosphate. Reaction R04639. No gene is listed for this step.
Step 5: 7,8-Dihydroneopterin 3'-triphosphate => Dihydroneopterin phosphate. Reaction R04638. No gene is listed for this step.
Step 6: Dihydroneopterin phosphate => 7,8-Dihydroneopterin. Reaction R04621. No gene is listed for this step.
Alternative to steps 5-6: 7,8-Dihydroneopterin 3'-triphosphate => 7,8-Dihydroneopterin. 7,8-Dihydroneopterin 3'-triphosphate + 3 H2O <=> 7,8-Dihydroneopterin + 3 Orthophosphate (R04620, EC 3.1.3.1). Catalysed by alkaline phosphatase: DSM104299_01398; alkaline phosphatase D: phoD_1 (DSM104299_03089), phoD_2 (DSM104299_05393).
Step 7: 7,8-Dihydroneopterin => 6-(Hydroxymethyl)-7,8-dihydropterin. 7,8-Dihydroneopterin <=> Glycolaldehyde + 6-(Hydroxymethyl)-7,8-dihydropterin (R03504, EC 4.1.2.25). Catalysed by 7,8-dihydroneopterin aldolase/epimerase/oxygenase: DSM104299_04612.
